Amino sugar and nucleotide sugar metabolism in Carnobacterium maltaromaticum
Subsystem of Carnobacterium_maltaromaticum_S39_bc39_testmultiplegenomes (TheMEMOLab/SalmonMicrobialGenomeAtlas_SMGA), a genome-scale metabolic model of Carnobacterium maltaromaticum. It holds 12 reactions and 20 genes.
The model file names no subsystems; reactions are grouped by the subsystem or pathway that their identifiers have in BiGG, VMH, KEGG or MetaCyc, so a group may be only a fragment of its pathway.

reaction | equation | compartment | EC | gene rule | PMID
R_rxn01485: D Glucosamine 1 phosphate 1 6 phosphomutase | D-Glucosamine 1-phosphate <=> D-Glucosamine 6-phosphate | cytosol | 5.4.2.10 | Carnobacterium_maltaromaticum_S39_bc39__testmultiplegenomes.RAST.CDS.973 or Carnobacterium_maltaromaticum_S39_bc39__testmultiplegenomes.RAST.CDS.3700 or Carnobacterium_maltaromaticum_S39_bc39__testmultiplegenomes.RAST.CDS.974 | -
R_rxn00552: D glucosamine 6 phosphate aminohydrolase ketol isomerizing | H2O + D-Glucosamine 6-phosphate => Ammonium + D-Fructose 6-phosphate | cytosol | 3.5.99.6 | Carnobacterium_maltaromaticum_S39_bc39__testmultiplegenomes.RAST.CDS.3751 or Carnobacterium_maltaromaticum_S39_bc39__testmultiplegenomes.RAST.CDS.3752 | -
R_rxn01484: N Acetyl D glucosamine 6 phosphate amidohydrolase | H2O + N-Acetyl-D-glucosamine 6-phosphate <=> Acetate + D-Glucosamine 6-phosphate | cytosol | 3.5.1.25 | (Carnobacterium_maltaromaticum_S39_bc39__testmultiplegenomes.RAST.CDS.724 or Carnobacterium_maltaromaticum_S39_bc39__testmultiplegenomes.RAST.CDS.3753) or Carnobacterium_maltaromaticum_S39_bc39__testmultiplegenomes.RAST.CDS.3362 | -
R_rxn02285: UDP N acetylmuramate NADP plus oxidoreductase | NADP+ + UDP-N-acetylmuramate <=> H+ + NADPH + UDP-N-acetyl-3-O-(1-carboxyvinyl)-D-glucosamine | cytosol | 1.1.1.158, 1.3.1.98 | Carnobacterium_maltaromaticum_S39_bc39__testmultiplegenomes.RAST.CDS.4402 | -
R_rxn03638: Acetyl CoA D glucosamine 1 phosphate N acetyltransferase | Acetyl-CoA + D-Glucosamine 1-phosphate => H+ + CoA + N-Acetyl-D-glucosamine 1-phosphate | cytosol | 2.3.1.157 | Carnobacterium_maltaromaticum_S39_bc39__testmultiplegenomes.RAST.CDS.783 and Carnobacterium_maltaromaticum_S39_bc39__testmultiplegenomes.RAST.CDS.783 | -
R_rxn00293: UTP N acetyl alpha D glucosamine 1 phosphate uridylyltransferase | UTP + N-Acetyl-D-glucosamine 1-phosphate => Diphosphate + UDP-N-acetyl-D-glucosamine | cytosol | 2.7.7.23 | Carnobacterium_maltaromaticum_S39_bc39__testmultiplegenomes.RAST.CDS.783 and Carnobacterium_maltaromaticum_S39_bc39__testmultiplegenomes.RAST.CDS.783 | -
R_rxn00292: UDP N acetyl D glucosamine 2 epimerase | H2O + UDP-N-acetyl-D-glucosamine => UDP + N-Acetyl-D-mannosamine | cytosol | 3.2.1.183, 5.1.3.14 | Carnobacterium_maltaromaticum_S39_bc39__testmultiplegenomes.RAST.CDS.3447 or Carnobacterium_maltaromaticum_S39_bc39__testmultiplegenomes.RAST.CDS.4737 | -
R_rxn01951: ATP N acyl D mannosamine 6 phosphotransferase | ATP + N-Acetyl-D-mannosamine => ADP + H+ + N-Acetyl-D-mannosamine 6-phosphate | cytosol | 2.7.1.60 | Carnobacterium_maltaromaticum_S39_bc39__testmultiplegenomes.RAST.CDS.4158 or Carnobacterium_maltaromaticum_S39_bc39__testmultiplegenomes.RAST.CDS.4157 | -
R_rxn00297: UDP N acetyl D glucosamine 2 epimerase | UDP-N-acetyl-D-glucosamine <=> UDP-N-acetyl-D-mannosamine | cytosol | 5.1.3.14 | Carnobacterium_maltaromaticum_S39_bc39__testmultiplegenomes.RAST.CDS.3447 or Carnobacterium_maltaromaticum_S39_bc39__testmultiplegenomes.RAST.CDS.4737 | -
R_rxn02377: UDP N acetyl D mannosamine NAD plus 1 oxidoreductase | H2O + 2 NAD+ + UDP-N-acetyl-D-mannosamine <=> 3 H+ + 2 NADH + UDP-N-acetyl-D-mannosaminouronate | cytosol | 1.1.1.-, 1.1.1.336 | Carnobacterium_maltaromaticum_S39_bc39__testmultiplegenomes.RAST.CDS.4763 | -
R_rxn00461: Phosphoenolpyruvate UDP N acetyl D glucosamine 1 carboxyvinyl transferase | Phosphoenolpyruvate + UDP-N-acetyl-D-glucosamine => Phosphate + UDP-N-acetyl-3-O-(1-carboxyvinyl)-D-glucosamine | cytosol | 2.5.1.7 | Carnobacterium_maltaromaticum_S39_bc39__testmultiplegenomes.RAST.CDS.1219 or Carnobacterium_maltaromaticum_S39_bc39__testmultiplegenomes.RAST.CDS.3918 | -
R_rxn08044: N acetylmuramate 6 phosphate hydro lyase N acetyl D glucosamine 6 phosphate forming | H2O + N-acetylmuramate 6-phosphate <=> H+ + D-Lactate + N-Acetyl-D-glucosamine 6-phosphate | cytosol | 4.2.1.126 | Carnobacterium_maltaromaticum_S39_bc39__testmultiplegenomes.RAST.CDS.1095 or Carnobacterium_maltaromaticum_S39_bc39__testmultiplegenomes.RAST.CDS.1000 or Carnobacterium_maltaromaticum_S39_bc39__testmultiplegenomes.RAST.CDS.999 | -